KBase model GCF_000284315.1: Glyoxylate and dicarboxylate metabolism
Organism: Leptospirillum ferrooxidans C2-3
5 reactions and 5 genes.
The model file names no subsystems; reactions are grouped by the subsystem or pathway that their identifiers have in BiGG, VMH, KEGG or MetaCyc, so a group may be only a fragment of its pathway.

1. (R)-Glycerate:NAD+ oxidoreductase, EC 1.1.1.60
   NAD + Glycerate <-> NADH + H+ + Tartronate semialdehyde  (cytosol)
   Genes: LFE_RS11815

2. (R)-Glycerate:NADP+ oxidoreductase, EC 1.1.1.60
   NADP + Glycerate <-> NADPH + H+ + Tartronate semialdehyde  (cytosol)
   Genes: LFE_RS11815

3. aldehyde dehydrogenase (glyoxylate, NAD)
   H2O + NAD + Glyoxalate <-> NADH + 2 H+ + Oxalate  (cytosol)
   Genes: LFE_RS10505

4. 10-Formyltetrahydrofolate amidohydrolase, EC 3.5.1.10
   H2O + 10-Formyltetrahydrofolate -> Formate + H+ + Tetrahydrofolate  (cytosol)
   Genes: LFE_RS12700

5. 2-Phosphoglycolate phosphohydrolase, EC 3.1.3.18
   H2O + 2-Phosphoglycolate -> Phosphate + Glycolate  (cytosol)
   Genes: LFE_RS13250 and LFE_RS00275

Genes: LFE_RS11815, LFE_RS10505, LFE_RS12700, LFE_RS13250, LFE_RS00275